867_or_mb1_mdr_rdr_dp_mb2_lib_bz_fix (JorgeAEP/JorgeEspejel_MasterThesis): Exchange and demand reactions
Organism: an organism or community that the file does not name
260 reactions.

Boundary reactions, extracellular space, both ways: (S)-Propane-1,2-diol; 1,5-Diaminopentane; 2,5-diketo-D-gluconate; N 2 methyl 3 5 dinitrophenyl 4 methyl 3 5 dinitroaniline; 2 methylbutyraldehyde; 2-Phosphoglycolate; N N bis 3 5 dinitrotolyl amine; 3-Methylbutanoic acid; 3-Oxoadipate; 4-Aminobutanoate; 4-Amino-5-hydroxymethyl-2-methylpyrimidine; 4-Hydroxybenzaldehyde; 4-Hydroxybenzoate; Trans 4 Hydroxy L proline; 4 Oxopentanoate; 5-Dehydro-D-gluconate; 5'-deoxyribose; L-alanine-L-glutamate; Alpha L Arabinan; 3 Hydroxypentanoic acid; 3 Hydroxytetradecanoic acid; Acetate; Acetaldehyde; N-Acetyl-L-glutamate; R Acetoin; Acetamide; Adenosine; Agmatine; 2-Oxoglutarate; Ala L asp L; Ala L glu L; Ala-L-Thr-L; L-Alanine; Ala-Gln; Ala-His; Ala-Leu; D-Alanyl-D-alanine; L-alanylglycine; N-Acetyl-D-glucosamine(anhydrous)N-Acetylmuramic acid; Ampicillin; D Arabinose; L-Arabinose; L-Arginine; L-Asparagine; Arsenite; Arsenate; L-Aspartate; R R 2 3 Butanediol; Biotin; Butyrate (n-C4:0); Benzoate; Calcium; Catechol; Cadmium; Cellobiose; Cys Gly; Methanethiol; Choline; Choline sulfate; Citrate; Chloride; Chloramphenicol; Carboxymycobactin T (R=8 carbon, final carbon is carboxyl group); CO2; Carbon monoxide; Co2+; Creatine cytosol; L-Carnitine; Copper; Hydrogen cyanide; L-Cysteine; Cytidine; 2,3-dihydroxybenzoate; Deoxyadenosine; Deoxycytidine; Deoxyguanosine; Deoxyinosine; Doxorubicin; Deoxyribose; Deoxyuridine; 1-deoxy-D-xylulose; Enterochelin; Ethanol; Formaldehyde; Iron(III) chelated carboxymycobactin T (R=8 carbon, final carbon is carboxyl group); Fe2+; Iron (Fe3+); Fe(III)dicitrate; Ferrypyoverdine P putida KT2440 specific; Fe-enterobactin; Folate; Formate; N-Formimidoyl-L-glutamate; Formamide; D-Fructose; L-Fucose; Fumarate; Fusidic acid; Sn-Glycero-3-phosphoethanolamine; Glycerophosphoglycerol; Beta D glucose 6 phosphate; Beta D-Galactose; D-Galactose; D-Galactarate; D-Galactonate; D-Galacturonate; Glycolaldehyde; D-Glucose; D Gluconate; D-Gluconate; D-Glucuronate; L-Glutamine; L-Glutamate; Beta-1,3/1,4-glucan (Barley, n=4, Glc beta1->3,4 Glc); Beta-1,3/1,4-glucan (Barley, n=6, Glc beta1->3,4 Glc); Glutarate; Gly asn L; Gly asp L; Gly-Cys; Glycine; Gly-Gln; Gly glu L; Gly-Leu; Gly-Met; Gly-Phe; Gly pro L C7H12N2O3; Gly-Tyr; Glycine betaine; Glycerol 3-phosphate; Glycerol; Glycolate; Glycine-glycine-glutamine tripeptide; Oxidized glutathione; Reduced glutathione; Guanine; Hydrogen; Hydrogen peroxide; H2O; Hydrogen sulfide; H+; Bicarbonate; L-Histidine; Hypoxanthine; Isobutyrate; Indole 3 acetaldehyde; L-Idonate; L-Isoleucine; Indole 3 acetate; Indole; Myo-Inositol.

Boundary reactions, extracellular space, both ways: Inosine; Iron bound extracellular staphyloferrin A; Potassium; Lactose; L-Leucine; Laminaribiose; L-Lysine; Lysine-glutamine-glycine tripeptide; L-Lyxose; M-Xylene; D-Malate; L-Malate; Maltoheptaose; Melibiose; Methanol; Met L ala L C8H16N2O3S; D-Methionine; L-Methionine; L methionine R oxide; L Methionine S oxide; Magnesium; Manganese; Molybdate; Methanesulfonate; (2R,4S)-2-methyl-2,3,3,4-tetrahydroxytetrahydrofuran; Sodium; Nicotinamide; Ammonium; Nickel; NMN; Nitrite; Nitrate; Novobiocin; O2; Oxaloacetate; Ornithine; Orotate; Oxalate; P-methyltoluene; Phenylacetaldehyde; Phenylethyl alcohol; L-Phenylalanine; Protoheme; Phosphate; Pimelate; Propionate (n-C3:0); Propanal; L-Proline; L-Prolinylglycine; Pentanoate; Putrescine; Pyridoxine; Pyoverdine P putida specific; Pyruvate; Quinate; Raffinose; D-Ribose; Riboflavin; L-Rhamnose; Sulfur; Salicylate; Salmochelin-S2-Fe-III; Salmochelin-S4; Salmochelin-S4-Fe-III; Salmochelin-SX; D-Sorbitol; Selenate; L-Serine; Serine-glutamine-glycine tripeptide; Siroheme; Shikimate; Selenite; Sulfite; Sulfate; Spermidine; L Sorbose; Staphyloferrin A; Succinate; Sucrose; D-tartrate; Taurine; Thiocyanate; Thiamin; L-Threonine; Thymine; Thymidine; 2 4 6 Trinitrotoluene; Toluene; L-Tryptophan; Thiosulfate; Tetracycline; L-Tyrosine; Uracil; Urea; Uridine; L-Valine; Xanthine; Xanthosine; Xylotriose; D-Xylose; Xylan (4 backbone units, 1 glcur side chain); Xylan (8 backbone units, 2 glcur side chain); Xylobiose; Zinc.

Boundary reactions, cytosol, leaves the system: P-Cresol; 4-Hydroxy-benzyl alcohol; S-Adenosyl-4-methylthio-2-oxobutanoate; Heme O C49H56FeN4O5; Molybdate; (2R,4S)-2-methyl-2,3,3,4-tetrahydroxytetrahydrofuran.